Path2Models BMID000000141425: Fatty acid biosynthesis
Organism: Thermosediminibacter oceani (strain ATCC BAA-1034 / DSM 16646 / JW/IW-1228P)
42 reactions and 6 genes.
The model assigns no subsystems; reactions are grouped by the KEGG pathway of their KEGG reaction, so a group may be only a fragment of its pathway. Arrows are two-way because the pipeline did not curate directions.

1. Hexadecanoyl-[acyl-carrier protein]:malonyl-CoA C-acyltransferase(decarboxylating, oxoacyl- and enoyl-reducing), EC 1.3.1.9, 2.3.1.86
   H(+) + NADH(2-) + trans-Hexadec-2-enoyl-[acp] ⇌ NAD(+) + palmitoyl-[acyl-carrier protein]  (intracellular)
   Genes: Toce_1055

2. R07762, EC 2.3.1.179, 2.3.1.199, 2.3.1.41
   CO(2) + 3-Oxostearoyl-[acp] + holo-[acyl-carrier protein] ⇌ carboxyacetyl-[acyl-carrier protein] + palmitoyl-[acyl-carrier protein]  (intracellular)
   Genes: Toce_1059

3. Hexadecanoyl-[acyl-carrier protein:malonyl-CoA C-acyltransferase(decarboxylating, oxoacyl- and enoyl-reducing and thioester-hydrolysing), EC 1.3.1.10, 2.3.1.85
   H(+) + trans-Hexadec-2-enoyl-[acp] + NADPH ⇌ NADP(+) + palmitoyl-[acyl-carrier protein]  (intracellular)
   Genes: Toce_1055

4. R07763, EC 1.1.1.100
   H(+) + 3-Oxostearoyl-[acp] + NADPH ⇌ 3-Hydroxyoctadecanoyl-[acp] + NADP(+)  (intracellular)
   Genes: Toce_1057

5. R07764, EC 4.2.1.134
   H2O + (2E)-Octadecenoyl-[acp] ⇌ 3-Hydroxyoctadecanoyl-[acp]  (intracellular)
   Genes: Toce_2008

6. (3R)-3-Hydroxypalmitoyl-[acyl-carrier-protein]:NADP+ oxidoreductase, EC 1.1.1.100, 2.3.1.85, 2.3.1.86
   H(+) + 3-oxopalmitoyl-[acyl-carrier protein] + NADPH ⇌ (3R)-3-Hydroxypalmitoyl-[acyl-carrier protein] + NADP(+)  (intracellular)
   Genes: Toce_1057

7. (3R)-3-Hydroxypalmitoyl-[acyl-carrier-protein] hydro-lyase, EC 2.3.1.85, 2.3.1.86, 4.2.1.59, 4.2.1.61
   H2O + trans-Hexadec-2-enoyl-[acp] ⇌ (3R)-3-Hydroxypalmitoyl-[acyl-carrier protein]  (intracellular)
   Genes: Toce_2008

8. (3R)-3-Hydroxytetradecanoyl-[acyl-carrier-protein]:NADP+ oxidoreductase, EC 1.1.1.100, 2.3.1.85, 2.3.1.86
   H(+) + 3-Oxotetradecanoyl-[acp] + NADPH ⇌ (3R)-3-Hydroxytetradecanoyl-[acyl-carrier protein] + NADP(+)  (intracellular)
   Genes: Toce_1057

9. (3R)-3-Hydroxypalmitoyl-[acyl-carrier-protein] hydro-lyase, EC 2.3.1.85, 2.3.1.86, 4.2.1.59, 4.2.1.61
   H2O + trans-Tetradec-2-enoyl-[acp] ⇌ (3R)-3-Hydroxytetradecanoyl-[acyl-carrier protein]  (intracellular)
   Genes: Toce_2008

10. (3R)-3-Hydroxydodecanoyl-[acyl-carrier-protein]:NADP+ oxidoreductase, EC 1.1.1.100, 2.3.1.85, 2.3.1.86
   H(+) + 3-Oxododecanoyl-[acp] + NADPH ⇌ (R)-3-Hydroxydodecanoyl-[acp] + NADP(+)  (intracellular)
   Genes: Toce_1057

11. (3R)-3-Hydroxybutanoyl-[acyl-carrier-protein] hydro-lyase, EC 2.3.1.85, 2.3.1.86, 4.2.1.58, 4.2.1.59, 4.2.1.60, 4.2.1.61
   H2O + trans-Dodec-2-enoyl-[acp] ⇌ (R)-3-Hydroxydodecanoyl-[acp]  (intracellular)
   Genes: Toce_2008

12. (3R)-3-Hydroxydecanoyl-[acyl-carrier-protein]:NADP+ oxidoreductase, EC 1.1.1.100, 2.3.1.85, 2.3.1.86
   H(+) + 3-Oxodecanoyl-[acp] + NADPH ⇌ (3R)-3-Hydroxydecanoyl-[acyl-carrier protein] + NADP(+)  (intracellular)
   Genes: Toce_1057

13. (3R)-3-Hydroxybutanoyl-[acyl-carrier-protein] hydro-lyase, EC 2.3.1.85, 2.3.1.86, 4.2.1.58, 4.2.1.59, 4.2.1.60, 4.2.1.61
   H2O + trans-Dec-2-enoyl-[acp] ⇌ (3R)-3-Hydroxydecanoyl-[acyl-carrier protein]  (intracellular)
   Genes: Toce_2008

14. (3R)-3-Hydroxyoctanoyl-[acyl-carrier-protein]:NADP+ oxidoreductase, EC 1.1.1.100, 2.3.1.85, 2.3.1.86
   H(+) + 3-Oxooctanoyl-[acp] + NADPH ⇌ (3R)-3-Hydroxyoctanoyl-[acyl-carrier protein] + NADP(+)  (intracellular)
   Genes: Toce_1057

15. (3R)-3-Hydroxybutanoyl-[acyl-carrier-protein] hydro-lyase, EC 2.3.1.85, 2.3.1.86, 4.2.1.58, 4.2.1.59, 4.2.1.61
   H2O + trans-Oct-2-enoyl-[acp] ⇌ (3R)-3-Hydroxyoctanoyl-[acyl-carrier protein]  (intracellular)
   Genes: Toce_2008

16. (3R)-3-Hydroxyhexanoyl-[acyl-carrier-protein]:NADP+ oxidoreductase, EC 1.1.1.100, 2.3.1.85, 2.3.1.86
   H(+) + 3-Oxohexanoyl-[acp] + NADPH ⇌ (R)-3-Hydroxyhexanoyl-[acp] + NADP(+)  (intracellular)
   Genes: Toce_1057

17. (3R)-3-Hydroxybutanoyl-[acyl-carrier-protein] hydro-lyase, EC 2.3.1.85, 2.3.1.86, 4.2.1.58, 4.2.1.59
   H2O + trans-Hex-2-enoyl-[acp] ⇌ (R)-3-Hydroxyhexanoyl-[acp]  (intracellular)
   Genes: Toce_2008

18. (3R)-3-Hydroxybutanoyl-[acyl-carrier protein]:NADP+ oxidoreductase, EC 1.1.1.100, 2.3.1.85, 2.3.1.86
   H(+) + acetoacetyl-[acyl-carrier protein] + NADPH ⇌ NADP(+) + (3R)-3-Hydroxybutanoyl-[acyl-carrier protein]  (intracellular)
   Genes: Toce_1057

19. (3R)-3-Hydroxybutanoyl-[acyl-carrier-protein] hydro-lyase, EC 4.2.1.58, 4.2.1.59
   H2O + But-2-enoyl-[acyl-carrier protein] ⇌ (3R)-3-Hydroxybutanoyl-[acyl-carrier protein]  (intracellular)
   Genes: Toce_2008

20. Tetradecanoyl-[acyl-carrier protein]:malonyl-CoA C-acyltransferase(decarboxylating, oxoacyl- and enoyl-reducing and thioester-hydrolysing), EC 1.3.1.10, 2.3.1.85
   H(+) + trans-Tetradec-2-enoyl-[acp] + NADPH ⇌ NADP(+) + myristoyl-[acyl-carrier protein]  (intracellular)
   Genes: Toce_1055

21. Tetradecanoyl-[acyl-carrier protein]:malonyl-CoA C-acyltransferase(decarboxylating, oxoacyl- and enoyl-reducing), EC 1.3.1.9, 2.3.1.86
   H(+) + NADH(2-) + trans-Tetradec-2-enoyl-[acp] ⇌ myristoyl-[acyl-carrier protein] + NAD(+)  (intracellular)
   Genes: Toce_1055

22. Tetradecanoyl-[acyl-carrier protein]:malonyl-[acyl-carrier-protein] C-acyltransferase (decarboxylating), EC 2.3.1.179, 2.3.1.180, 2.3.1.41, 2.3.1.85, 2.3.1.86
   CO(2) + 3-oxopalmitoyl-[acyl-carrier protein] + holo-[acyl-carrier protein] ⇌ carboxyacetyl-[acyl-carrier protein] + myristoyl-[acyl-carrier protein]  (intracellular)
   Genes: Toce_1059

23. Acyl-[acyl-carrier-protein]:malonyl-[acyl-carrier-protein] C-acyltransferase (decarboxylating), EC 2.3.1.179, 2.3.1.180, 2.3.1.41, 2.3.1.85, 2.3.1.86
   acetyl-[acyl-carrier protein] + carboxyacetyl-[acyl-carrier protein] ⇌ acetoacetyl-[acyl-carrier protein] + CO(2) + holo-[acyl-carrier protein]  (intracellular)
   Genes: Toce_1053 or Toce_1059

24. acetyl-CoA:[acyl-carrier-protein] S-acetyltransferase, EC 2.3.1.179, 2.3.1.180, 2.3.1.38, 2.3.1.41, 2.3.1.85, 2.3.1.86
   CoA + acetyl-[acyl-carrier protein] ⇌ acetyl-CoA(4-) + holo-[acyl-carrier protein]  (intracellular)
   Genes: Toce_1053

25. dodecanoyl-[acyl-carrier-protein]:malonyl-[acyl-carrier-protein] C-acyltransferase (decarboxylating), EC 2.3.1.179, 2.3.1.180, 2.3.1.41, 2.3.1.85, 2.3.1.86
   CO(2) + 3-Oxotetradecanoyl-[acp] + holo-[acyl-carrier protein] ⇌ carboxyacetyl-[acyl-carrier protein] + a dodecanoyl-[acp]  (intracellular)
   Genes: Toce_1059

26. Dodecanoyl-[acyl-carrier protein]:malonyl-CoA C-acyltransferase(decarboxylating, oxoacyl- and enoyl-reducing), EC 1.3.1.9, 2.3.1.86
   H(+) + NADH(2-) + trans-Dodec-2-enoyl-[acp] ⇌ a dodecanoyl-[acp] + NAD(+)  (intracellular)
   Genes: Toce_1055

27. Dodecanoyl-[acyl-carrier protein]: malonyl-CoA C-acyltransferase(decarboxylating, oxoacyl- and enoyl-reducing and thioester-hydrolysing), EC 1.3.1.10, 2.3.1.85
   H(+) + trans-Dodec-2-enoyl-[acp] + NADPH ⇌ NADP(+) + a dodecanoyl-[acp]  (intracellular)
   Genes: Toce_1055

28. Dodecanoyl-[acyl-carrier-protein] hydrolase, EC 3.1.2.14, 3.1.2.21
   H2O + a dodecanoyl-[acp] ⇌ H(+) + laurate + holo-[acyl-carrier protein]  (intracellular)

29. Decanoyl-[acyl-carrier protein]:malonyl-[acyl-carrier-protein] C-acyltransferase (decarboxylating), EC 2.3.1.179, 2.3.1.180, 2.3.1.41, 2.3.1.85, 2.3.1.86
   CO(2) + 3-Oxododecanoyl-[acp] + holo-[acyl-carrier protein] ⇌ decanoyl-[acyl-carrier protein] + carboxyacetyl-[acyl-carrier protein]  (intracellular)
   Genes: Toce_1059

30. Decanoyl-[acyl-carrier protein]:malonyl-CoA C-acyltransferase(decarboxylating, oxoacyl- and enoyl-reducing), EC 1.3.1.9, 2.3.1.86
   H(+) + NADH(2-) + trans-Dec-2-enoyl-[acp] ⇌ decanoyl-[acyl-carrier protein] + NAD(+)  (intracellular)
   Genes: Toce_1055

31. Decanoyl-[acyl-carrier protein]:malonyl-CoA C-acyltransferase(decarboxylating, oxoacyl- and enoyl-reducing and thioester-hydrolysing), EC 1.3.1.10, 2.3.1.85
   H(+) + trans-Dec-2-enoyl-[acp] + NADPH ⇌ decanoyl-[acyl-carrier protein] + NADP(+)  (intracellular)
   Genes: Toce_1055

32. Octanoyl-[acyl-carrier protein]:malonyl-CoA C-acyltransferase(decarboxylating, oxoacyl- and enoyl-reducing and thioester-hydrolysing), EC 1.3.1.10, 2.3.1.85
   H(+) + trans-Oct-2-enoyl-[acp] + NADPH ⇌ NADP(+) + octanoyl-[acyl-carrier protein]  (intracellular)
   Genes: Toce_1055

33. Hexanoyl-[acyl-carrier protein]:oxoacyl- and enoyl-reducing and thioester-hydrolysing), EC 1.3.1.10, 2.3.1.85
   H(+) + trans-Hex-2-enoyl-[acp] + NADPH ⇌ Hexanoyl-[acp] + NADP(+)  (intracellular)
   Genes: Toce_1055

34. Hexanoyl-[acyl-carrier protein]:malonyl-CoA C-acyltransferase(decarboxylating, oxoacyl- and enoyl-reducing), EC 1.3.1.9, 2.3.1.86
   H(+) + NADH(2-) + trans-Hex-2-enoyl-[acp] ⇌ Hexanoyl-[acp] + NAD(+)  (intracellular)
   Genes: Toce_1055

35. hexanoyl-[acyl-carrier protein]:malonyl-[acyl-carrier-protein] C-acyltransferase (decarboxylating), EC 2.3.1.179, 2.3.1.180, 2.3.1.41, 2.3.1.85, 2.3.1.86
   CO(2) + 3-Oxooctanoyl-[acp] + holo-[acyl-carrier protein] ⇌ carboxyacetyl-[acyl-carrier protein] + Hexanoyl-[acp]  (intracellular)
   Genes: Toce_1059

36. Octanoyl-[acyl-carrier protein]:malonyl-[acyl-carrier-protein] C-acyltransferase (decarboxylating), EC 2.3.1.179, 2.3.1.180, 2.3.1.41, 2.3.1.85, 2.3.1.86
   CO(2) + 3-Oxodecanoyl-[acp] + holo-[acyl-carrier protein] ⇌ carboxyacetyl-[acyl-carrier protein] + octanoyl-[acyl-carrier protein]  (intracellular)
   Genes: Toce_1059

37. butyryl-[acyl-carrier protein]:malonyl-[acyl-carrier-protein] C-acyltransferase (decarboxylating), EC 2.3.1.179, 2.3.1.180, 2.3.1.41, 2.3.1.85, 2.3.1.86
   CO(2) + 3-Oxohexanoyl-[acp] + holo-[acyl-carrier protein] ⇌ carboxyacetyl-[acyl-carrier protein] + Butyryl-[acp]  (intracellular)
   Genes: Toce_1059

38. Butyryl-[acyl-carrier protein]:malonyl-CoA C-acyltransferase(decarboxylating, oxoacyl- and enoyl-reducing), EC 1.3.1.9, 2.3.1.86
   H(+) + NADH(2-) + But-2-enoyl-[acyl-carrier protein] ⇌ Butyryl-[acp] + NAD(+)  (intracellular)
   Genes: Toce_1055

39. Butyryl-[acyl-carrier protein]:malonyl-CoA C-acyltransferase(decarboxylating, oxoacyl- and enoyl-reducing and thioester-hydrolysing), EC 1.3.1.10
   H(+) + But-2-enoyl-[acyl-carrier protein] + NADPH ⇌ Butyryl-[acp] + NADP(+)  (intracellular)
   Genes: Toce_1055

40. Octanoyl-[acyl-carrier protein]:malonyl-CoA C-acyltransferase(decarboxylating, oxoacyl- and enoyl-reducing), EC 1.3.1.9, 2.3.1.86
   H(+) + NADH(2-) + trans-Oct-2-enoyl-[acp] ⇌ NAD(+) + octanoyl-[acyl-carrier protein]  (intracellular)
   Genes: Toce_1055

41. R07765, EC 1.3.1.93
   H(+) + NADH(2-) + (2E)-Octadecenoyl-[acp] ⇌ Octadecanoyl-[acyl-carrier protein] + NAD(+)  (intracellular)
   Genes: Toce_1055

42. Malonyl-CoA:[acyl-carrier-protein] S-malonyltransferase, EC 2.3.1.0, 2.3.1.39, 2.3.1.85, 2.3.1.86
   CoA + carboxyacetyl-[acyl-carrier protein] ⇌ malonyl-CoA(5-) + holo-[acyl-carrier protein]  (intracellular)
   Genes: Toce_1056